Reactions with no subsystem in Psychrobacter sp. (part 1 of 3)
Subsystem of Psychrobacter_sp__S10_bc08__testmultiplegenomes_RAST_fbamodel_SEED_model (TheMEMOLab/SalmonMicrobialGenomeAtlas_SMGA), a genome-scale metabolic model of Psychrobacter sp.. It holds 293 reactions and 224 genes.

1. succinate dehyrdogenase
   FADH2 + Ubiquinone-8 -> FAD + H+ + Ubiquinol-8  (cytosol_0)
   Genes: Psychrobacter_sp._S10_bc08__testmultiplegenomes.RAST.CDS.688 or Psychrobacter_sp._S10_bc08__testmultiplegenomes.RAST.CDS.687

2. lactate oxidation, EC 1.1.2.3
   L-Lactate + Ubiquinone-8 -> Pyruvate + Ubiquinol-8  (cytosol_0)
   Genes: Psychrobacter_sp._S10_bc08__testmultiplegenomes.RAST.CDS.2321 or Psychrobacter_sp._S10_bc08__testmultiplegenomes.RAST.CDS.1469

3. fumarate reductase, EC 1.3.99.1
   Fumarate + 2-Demethylmenaquinol 8 <-> Succinate + 2-Demethylmenaquinone 8  (cytosol_0)
   Genes: Psychrobacter_sp._S10_bc08__testmultiplegenomes.RAST.CDS.687 and Psychrobacter_sp._S10_bc08__testmultiplegenomes.RAST.CDS.688

4. fumarate reductase, EC 1.3.99.1
   Fumarate + Menaquinol 8 <-> Succinate + Menaquinone 8  (cytosol_0)
   Genes: Psychrobacter_sp._S10_bc08__testmultiplegenomes.RAST.CDS.688 and Psychrobacter_sp._S10_bc08__testmultiplegenomes.RAST.CDS.687

5. L-Lactate dehydrogenase (menaquinone), EC 1.1.2.3
   L-Lactate + Menaquinone 8 -> Pyruvate + Menaquinol 8  (cytosol_0)
   Genes: Psychrobacter_sp._S10_bc08__testmultiplegenomes.RAST.CDS.2321 or Psychrobacter_sp._S10_bc08__testmultiplegenomes.RAST.CDS.1469

6. dihydroorotic acid (menaquinone-8), EC 1.3.3.1
   S-Dihydroorotate + Menaquinone 8 -> Orotate + Menaquinol 8  (cytosol_0)
   Genes: Psychrobacter_sp._S10_bc08__testmultiplegenomes.RAST.CDS.2594

7. GramNegativeBiomass auto biomass
   0.154519 L-Phenylalanine + 0.00280616 Menaquinone 8 + 0.00280616 fe3 + 0.00280616 NADP + 0.219088 L-Glutamine + 0.0311453 Stearoylcardiolipin (B. subtilis) + 0.127801 L-Methionine + 0.0792636 L-Histidine + 0.179456 L-Serine + 0.352233 L-Valine + 0.00280616 Ca2+ + 0.00280616 CoA + 0.0250106 core oligosaccharide lipid A + 0.0472019 L-Tryptophan + 0.00280616 TPP + 0.211073 L-Threonine + 0.0841036 CTP + 0.00280616 Cl- + 0.0180725 dATP + 0.0908319 UTP + 0.00280616 Pyridoxal phosphate + 0.0311453 phosphatidylethanolamine dioctadecanoyl + 0.00280616 Spermidine + 0.0761465 L-Cysteine + 0.200831 L-Aspartate + 0.00280616 Heme + 0.00280616 S-Adenosyl-L-methionine + 0.0250106 Bactoprenyl diphosphate + 0.00280616 K+ + 0.00280616 Zn2+ + 0.00280616 2-Demethylmenaquinone 8 + 0.0250106 Peptidoglycan polymer (n subunits) + 40.1102 ATP + 0.00280616 Mn2+ + 0.200831 L-Asparagine + 0.246697 L-Arginine + 0.00280616 Sulfate + 0.00280616 Mg + 0.00280616 Calomide + 0.00280616 Putrescine + 0.0180725 TTP + 0.013971 dGTP + 0.50987 Glycine + 0.00280616 NAD + 0.00280616 Riboflavin + 0.219088 L-Glutamate + 0.120677 L-Tyrosine + DNA replication + 35.5403 H2O + 0.00280616 ACP + Protein biosynthesis + 0.013971 dCTP + 0.00280616 Ubiquinone-8 + 0.285438 L-Lysine + 0.00280616 Tetrahydrofolate + 0.427934 L-Alanine + 0.00280616 Co2+ + 0.0311453 Phosphatidylglycerol dioctadecanoyl + 0.00280616 10-Formyltetrahydrofolate + 0.00280616 UDP-N-acetylglucosamine + 0.135407 GTP + 0.184355 L-Proline + 0.00280616 FMN + 0.00280616 Fe2+ + 0.00280616 Siroheme + 0.375389 L-Leucine + 0.241799 L-Isoleucine + 0.00280616 GSH + 0.00280616 FAD + 0.00280616 Cu2+ + 0.00280616 5-Methyltetrahydrofolate + RNA transcription + 0.00280616 BIOT -> 0.484605 PPi + 0.00280616 Cobinamide + 40 H+ + 0.00280616 apo-ACP + 0.00280616 Dimethylbenzimidazole + Biomass + 0.0250106 Peptidoglycan polymer (n-1 subunits) + 39.9972 Phosphate + 40 ADP  (cytosol_0)

8. Peptidoglycan subunit synthesis
   Undecaprenyl-diphospho-N-acetylmuramoyl--N-acetylglucosamine-L-ala-D-glu-meso-2-6-diaminopimeloyl-D-ala-D-ala + Peptidoglycan polymer (n-1 subunits) <-> Bactoprenyl diphosphate + Peptidoglycan polymer (n subunits)  (cytosol_0)
   Genes: Psychrobacter_sp._S10_bc08__testmultiplegenomes.RAST.CDS.2765 or Psychrobacter_sp._S10_bc08__testmultiplegenomes.RAST.CDS.1144

9. S-adenosylmethione:2-demethylmenaquinone methyltransferase
   2-Demethylmenaquinone 8 + S-Adenosyl-L-methionine -> H+ + S-Adenosyl-homocysteine + Menaquinone 8  (cytosol_0)
   Genes: unknown gene

10. D glucose 6 phosphate aldose ketose isomerase, EC 5.3.1.9
   D-glucose-6-phosphate <-> D-fructose-6-phosphate  (cytosol_0)
   Genes: Psychrobacter_sp._S10_bc08__testmultiplegenomes.RAST.CDS.672

11. 3-Hydroxy-2-methylpropanoate:NAD+ oxidoreductase, EC 1.1.1.31
   NAD + 3-Hydroxyisobutyrate <-> NADH + H+ + 3-Oxo-2-methylpropanoate  (cytosol_0)
   Genes: (Psychrobacter_sp._S10_bc08__testmultiplegenomes.RAST.CDS.2383 or Psychrobacter_sp._S10_bc08__testmultiplegenomes.RAST.CDS.1093 or Psychrobacter_sp._S10_bc08__testmultiplegenomes.RAST.CDS.1932) or Psychrobacter_sp._S10_bc08__testmultiplegenomes.RAST.CDS.2080

12. 2-Methyl-3-oxopropanoate:NAD+ oxidoreductase (CoA-propanoylating), EC 1.2.1.27
   NAD + CoA + 3-Oxo-2-methylpropanoate <-> NADH + CO2 + Propionyl-CoA  (cytosol_0)
   Genes: Psychrobacter_sp._S10_bc08__testmultiplegenomes.RAST.CDS.2328 or Psychrobacter_sp._S10_bc08__testmultiplegenomes.RAST.CDS.2076

13. Dihydrolipoamide:NAD+ oxidoreductase, EC 1.8.1.4
   NAD + Dihydrolipoamide <-> NADH + H+ + Lipoamide  (cytosol_0)
   Genes: Psychrobacter_sp._S10_bc08__testmultiplegenomes.RAST.CDS.682 or Psychrobacter_sp._S10_bc08__testmultiplegenomes.RAST.CDS.1812

14. protein dithiol NADP plus oxidoreductase, EC 1.8.1.8
   NADP + Protein dithiol <-> NADPH + H+ + Protein disulfide  (cytosol_0)
   Genes: Psychrobacter_sp._S10_bc08__testmultiplegenomes.RAST.CDS.502 or Psychrobacter_sp._S10_bc08__testmultiplegenomes.RAST.CDS.503

15. Ferredoxin:NADP+ oxidoreductase, EC 1.18.1.2
   NADP + H+ + Reducedferredoxin -> NADPH + Oxidizedferredoxin  (cytosol_0)
   Genes: Psychrobacter_sp._S10_bc08__testmultiplegenomes.RAST.CDS.60 or Psychrobacter_sp._S10_bc08__testmultiplegenomes.RAST.CDS.2696

16. hydrogen ferredoxin oxidoreductase, EC 1.12.7.2, 1.12.99.-
   2 H+ + 2 Reducedferredoxin <-> 2 Oxidizedferredoxin + H2  (cytosol_0)
   Genes: Psychrobacter_sp._S10_bc08__testmultiplegenomes.RAST.CDS.455 or Psychrobacter_sp._S10_bc08__testmultiplegenomes.RAST.CDS.1888 or Psychrobacter_sp._S10_bc08__testmultiplegenomes.RAST.CDS.1889

17. FACOAL160(ISO), EC 6.2.1.3
   ATP + CoA + fa6 -> PPi + AMP + fa6coa  (cytosol_0)
   Genes: Psychrobacter_sp._S10_bc08__testmultiplegenomes.RAST.CDS.1164 or Psychrobacter_sp._S10_bc08__testmultiplegenomes.RAST.CDS.2406 or Psychrobacter_sp._S10_bc08__testmultiplegenomes.RAST.CDS.2472 or Psychrobacter_sp._S10_bc08__testmultiplegenomes.RAST.CDS.1166 or Psychrobacter_sp._S10_bc08__testmultiplegenomes.RAST.CDS.2473

18. isohexadecanoyl-glycerol-3-phosphate O-acyltransferase, EC 2.3.1.15
   Glycerol-3-phosphate + fa6coa -> CoA + 1-isohexadecanoyl-sn-glycerol 3-phosphate  (cytosol_0)
   Genes: Psychrobacter_sp._S10_bc08__testmultiplegenomes.RAST.CDS.643

19. (S,S)-Butane-2,3-diol:NAD+ oxidoreductase
   NAD + (S,S)-2,3-Butanediol <-> NADH + H+ + (S)-Acetoin  (cytosol_0)
   Genes: Psychrobacter_sp._S10_bc08__testmultiplegenomes.RAST.CDS.2373

20. Acyl carrier protein acetyltransferase
   CoA + Myristoyl-ACP <-> Myristoyl-CoA + ACP  (cytosol_0)
   Genes: Psychrobacter_sp._S10_bc08__testmultiplegenomes.RAST.CDS.147

21. myristoyl CoA hydrolase, EC 3.1.2.2
   H2O + Myristoyl-CoA -> CoA + H+ + Myristic acid  (cytosol_0)
   Genes: Psychrobacter_sp._S10_bc08__testmultiplegenomes.RAST.CDS.1017

22. Lysophospholipase L2 (2-acylglycerophosphoethanolamine, n-C14:0), EC 3.1.1.5
   H2O + 2-Acyl-sn-glycero-3-phosphoethanolamine tetradecanoyl <-> H+ + Glycerophosphoethanolamine + Myristic acid  (cytosol_0)
   Genes: Psychrobacter_sp._S10_bc08__testmultiplegenomes.RAST.CDS.2850 or Psychrobacter_sp._S10_bc08__testmultiplegenomes.RAST.CDS.1778

23. Lysophospholipase L1 (2-acylglycerophosphoethanolamine, n-C16:1) (periplasm), EC 3.1.1.5
   H2O + 1-Acyl-sn-glycero-3-phosphoethanolamine hexadec-9-enoyl <-> H+ + Glycerophosphoethanolamine + hexadecenoate  (cytosol_0)
   Genes: Psychrobacter_sp._S10_bc08__testmultiplegenomes.RAST.CDS.2850 or Psychrobacter_sp._S10_bc08__testmultiplegenomes.RAST.CDS.1778

24. Lysophospholipase L2 (2-acylglycerophosphoethanolamine, n-C12:0), EC 3.1.1.5
   H2O + 2-Acyl-sn-glycero-3-phosphoethanolamine dodecanoyl <-> H+ + Glycerophosphoethanolamine + ddca  (cytosol_0)
   Genes: Psychrobacter_sp._S10_bc08__testmultiplegenomes.RAST.CDS.2850 or Psychrobacter_sp._S10_bc08__testmultiplegenomes.RAST.CDS.1778

25. Lysophospholipase L2 (2-acylglycerophosphoethanolamine, n-C16:0), EC 3.1.1.5
   H2O + 2-Acyl-sn-glycero-3-phosphoethanolamine (n-C16:0) <-> H+ + Palmitate + Glycerophosphoethanolamine  (cytosol_0)
   Genes: Psychrobacter_sp._S10_bc08__testmultiplegenomes.RAST.CDS.1778 or Psychrobacter_sp._S10_bc08__testmultiplegenomes.RAST.CDS.2850

26. Lysophospholipase L1 (2-acylglycerophosphotidate, n-C16:0) (periplasm), EC 3.1.1.5
   H2O + 1-hexadecanoyl-sn-glycerol 3-phosphate <-> 2 H+ + Glycerol-3-phosphate + Palmitate  (cytosol_0)
   Genes: Psychrobacter_sp._S10_bc08__testmultiplegenomes.RAST.CDS.2850 or Psychrobacter_sp._S10_bc08__testmultiplegenomes.RAST.CDS.1778

27. isopentadecanoyl-CDPdiacylglycerol:sn-glycerol-3-phosphate 3-phosphatidyltransferase, EC 2.7.8.5
   Glycerol-3-phosphate + CDP-1,2-diisopentadecanoylglycerol <-> CMP + Diisopentadecanoylphosphatidylglycerophosphate  (cytosol_0)
   Genes: Psychrobacter_sp._S10_bc08__testmultiplegenomes.RAST.CDS.563

28. isopentadecanoyl-Phosphatidylglycerophosphate phosphohydrolase, EC 3.1.3.27
   H2O + Diisopentadecanoylphosphatidylglycerophosphate -> Phosphate + H+ + Diisopentadecanoylphosphatidylglycerol  (cytosol_0)
   Genes: Psychrobacter_sp._S10_bc08__testmultiplegenomes.RAST.CDS.912

29. anteisopentadecanoyl-glycerol-3-phosphate O-acyltransferase, EC 2.3.1.15
   Glycerol-3-phosphate + fa4coa -> CoA + 1-anteisopentadecanoyl-sn-glycerol 3-phosphate  (cytosol_0)
   Genes: Psychrobacter_sp._S10_bc08__testmultiplegenomes.RAST.CDS.643

30. isoheptadecanoyl-glycerol-3-phosphate O-acyltransferase, EC 2.3.1.15
   Glycerol-3-phosphate + fa11coa -> CoA + 1-isoheptadecanoyl-sn-glycerol 3-phosphate  (cytosol_0)
   Genes: Psychrobacter_sp._S10_bc08__testmultiplegenomes.RAST.CDS.643

31. Lysophospholipase L2 (2-acylglycerophosphotidate, n-C12:0), EC 3.1.1.5
   H2O + 2-dodecanoyl-sn-glycerol 3-phosphate <-> 2 H+ + Glycerol-3-phosphate + ddca  (cytosol_0)
   Genes: Psychrobacter_sp._S10_bc08__testmultiplegenomes.RAST.CDS.1778 or Psychrobacter_sp._S10_bc08__testmultiplegenomes.RAST.CDS.2850

32. Lysophospholipase L1 (2-acylglycerophosphotidate, n-C12:0) (periplasm), EC 3.1.1.5
   H2O + 1-dodecanoyl-sn-glycerol 3-phosphate <-> H+ + Glycerol-3-phosphate + ddca  (cytosol_0)
   Genes: Psychrobacter_sp._S10_bc08__testmultiplegenomes.RAST.CDS.1778 or Psychrobacter_sp._S10_bc08__testmultiplegenomes.RAST.CDS.2850

33. Lysophospholipase L2 (2-acylglycerophosphotidate, n-C18:1), EC 3.1.1.5
   H2O + 2-octadec-11-enoyl-sn-glycerol 3-phosphate <-> 2 H+ + Glycerol-3-phosphate + octadecenoate  (cytosol_0)
   Genes: Psychrobacter_sp._S10_bc08__testmultiplegenomes.RAST.CDS.2850 or Psychrobacter_sp._S10_bc08__testmultiplegenomes.RAST.CDS.1778

34. Lysophospholipase L1 (2-acylglycerophosphotidate, n-C18:1) (periplasm), EC 3.1.1.5
   H2O + 1-octadec-11-enoyl-sn-glycerol 3-phosphate <-> 2 H+ + Glycerol-3-phosphate + octadecenoate  (cytosol_0)
   Genes: Psychrobacter_sp._S10_bc08__testmultiplegenomes.RAST.CDS.2850 or Psychrobacter_sp._S10_bc08__testmultiplegenomes.RAST.CDS.1778

35. anteisopentadecanoyl-CDPdiacylglycerol:sn-glycerol-3-phosphate 3-phosphatidyltransferase, EC 2.7.8.5
   Glycerol-3-phosphate + CDP-1,2-dianteisopentadecanoylglycerol <-> CMP + Dianteisopentadecanoylphosphatidylglycerophosphate  (cytosol_0)
   Genes: Psychrobacter_sp._S10_bc08__testmultiplegenomes.RAST.CDS.563

36. anteisopentadecanoyl-Phosphatidylglycerophosphate phosphohydrolase, EC 3.1.3.27
   H2O + Dianteisopentadecanoylphosphatidylglycerophosphate -> Phosphate + H+ + Dianteisopentadecanoylphosphatidylglycerol  (cytosol_0)
   Genes: Psychrobacter_sp._S10_bc08__testmultiplegenomes.RAST.CDS.912

37. glycerol-3-phosphate acyltransferase (C18:0), EC 2.3.1.15
   H+ + Glycerol-3-phosphate + Octadecanoyl-ACP -> ACP + 1-octadecanoyl-sn-glycerol 3-phosphate  (cytosol_0)
   Genes: Psychrobacter_sp._S10_bc08__testmultiplegenomes.RAST.CDS.643

38. stearyl-ACP:[acyl-carrier-protein] transferase, EC 2.3.1.3
   CoA + H+ + Octodecanoyl-ACP <-> strcoa + ACP  (cytosol_0)
   Genes: Psychrobacter_sp._S10_bc08__testmultiplegenomes.RAST.CDS.147

39. acyl-[acyl-carrier-protein] synthetase  (n-C16:1), EC 6.2.1.20
   ATP + ACP + hexadecenoate -> PPi + AMP + 2 H+ + Hexadecenoyl-ACP  (cytosol_0)
   Genes: Psychrobacter_sp._S10_bc08__testmultiplegenomes.RAST.CDS.145

40. glycerol-3-phosphate acyltransferase (C16:1), EC 2.3.1.15
   2 H+ + Glycerol-3-phosphate + Hexadecenoyl-ACP -> ACP + 1-hexadec-9-enoyl-sn-glycerol 3-phosphate  (cytosol_0)
   Genes: Psychrobacter_sp._S10_bc08__testmultiplegenomes.RAST.CDS.643

41. laurate acyl carrier protein ligase, EC 6.2.1.20
   ATP + ddca + ACP -> PPi + AMP + H+ + Dodecanoyl-ACP  (cytosol_0)
   Genes: Psychrobacter_sp._S10_bc08__testmultiplegenomes.RAST.CDS.145

42. glycerol-3-phosphate acyltransferase (C12:0), EC 2.3.1.15
   Glycerol-3-phosphate + Dodecanoyl-ACP -> ACP + 1-dodecanoyl-sn-glycerol 3-phosphate  (cytosol_0)
   Genes: Psychrobacter_sp._S10_bc08__testmultiplegenomes.RAST.CDS.643 or Psychrobacter_sp._S10_bc08__testmultiplegenomes.RAST.CDS.145

43. acyl-[acyl-carrier-protein] synthetase  (n-C14:1), EC 6.2.1.20
   ATP + ACP + tetradecenoate -> PPi + AMP + 2 H+ + Tetradecenoyl-ACP  (cytosol_0)
   Genes: Psychrobacter_sp._S10_bc08__testmultiplegenomes.RAST.CDS.145

44. glycerol-3-phosphate acyltransferase (C14:1), EC 2.3.1.15
   2 H+ + Glycerol-3-phosphate + Tetradecenoyl-ACP -> ACP + 1-tetradec-7-enoyl-sn-glycerol 3-phosphate  (cytosol_0)
   Genes: Psychrobacter_sp._S10_bc08__testmultiplegenomes.RAST.CDS.643 or Psychrobacter_sp._S10_bc08__testmultiplegenomes.RAST.CDS.145

45. Lysophospholipase L1 (2-acylglycerophosphotidate, n-C14:1) (periplasm), EC 3.1.1.5
   H2O + 1-tetradec-7-enoyl-sn-glycerol 3-phosphate -> 2 H+ + Glycerol-3-phosphate + tetradecenoate  (cytosol_0)
   Genes: Psychrobacter_sp._S10_bc08__testmultiplegenomes.RAST.CDS.1778 or Psychrobacter_sp._S10_bc08__testmultiplegenomes.RAST.CDS.2850

46. Phosphatidylglycerol synthase (n-C16:0), EC 2.7.8.5
   Glycerol-3-phosphate + CDP-1,2-dihexadecanoylglycerol <-> CMP + Phosphatidylglycerophosphate dihexadecanoyl  (cytosol_0)
   Genes: Psychrobacter_sp._S10_bc08__testmultiplegenomes.RAST.CDS.563

47. phosphatidylglycerol phosphate phosphatase (n-C16:0), EC 3.1.3.27
   H2O + Phosphatidylglycerophosphate dihexadecanoyl -> Phosphate + H+ + Phosphatidylglycerol dihexadecanoyl  (cytosol_0)
   Genes: Psychrobacter_sp._S10_bc08__testmultiplegenomes.RAST.CDS.912

48. apolipoprotein N-acyltransferase (phosphatidylglycerol, periplasm)
   applipoprotein + Phosphatidylglycerol dihexadecanoyl <-> H+ + Lipoprotein + 2-Acyl-sn-glycero-3-phosphoglycerol hexadecanoyl  (cytosol_0)
   Genes: Psychrobacter_sp._S10_bc08__testmultiplegenomes.RAST.CDS.1029 or Psychrobacter_sp._S10_bc08__testmultiplegenomes.RAST.CDS.2875

49. apolipoprotein N-acyltransferase (phosphatidylethanolamine, periplasm)
   applipoprotein + phosphatidylethanolamine dihexadecanoyl <-> H+ + Lipoprotein + 2-Acyl-sn-glycero-3-phosphoethanolamine (n-C16:0)  (cytosol_0)
   Genes: Psychrobacter_sp._S10_bc08__testmultiplegenomes.RAST.CDS.1029 or Psychrobacter_sp._S10_bc08__testmultiplegenomes.RAST.CDS.2875

50. Lysophospholipase L2 (2-acylglycerophosphoglycerol, n-C16:0), EC 3.1.1.5
   H2O + 2-Acyl-sn-glycero-3-phosphoglycerol hexadecanoyl <-> H+ + Palmitate + Glycerophosphoglycerol  (cytosol_0)
   Genes: Psychrobacter_sp._S10_bc08__testmultiplegenomes.RAST.CDS.2850 or Psychrobacter_sp._S10_bc08__testmultiplegenomes.RAST.CDS.1778

51. Lysophospholipase L2 (2-acylglycerophosphotidate, n-C16:0), EC 3.1.1.5
   H2O + 2-hexadecanoyl-sn-glycerol 3-phosphate <-> 2 H+ + Glycerol-3-phosphate + Palmitate  (cytosol_0)
   Genes: Psychrobacter_sp._S10_bc08__testmultiplegenomes.RAST.CDS.2850 or Psychrobacter_sp._S10_bc08__testmultiplegenomes.RAST.CDS.1778

52. Phosphatidylglycerol synthase (n-C18:1), EC 2.7.8.5
   Glycerol-3-phosphate + CDP-1,2-dioctadec-11-enoylglycerol <-> CMP + Phosphatidylglycerophosphate dioctadec-11-enoyl  (cytosol_0)
   Genes: Psychrobacter_sp._S10_bc08__testmultiplegenomes.RAST.CDS.563

53. phosphatidylglycerol phosphate phosphatase (n-C18:1), EC 3.1.3.27
   H2O + Phosphatidylglycerophosphate dioctadec-11-enoyl -> Phosphate + H+ + Phosphatidylglycerol dioctadec-11-enoyl  (cytosol_0)
   Genes: Psychrobacter_sp._S10_bc08__testmultiplegenomes.RAST.CDS.912

54. Lysophospholipase L2 (2-acylglycerophosphotidate, n-C18:0), EC 3.1.1.5
   H2O + 2-octadecanoyl-sn-glycerol 3-phosphate <-> 2 H+ + Glycerol-3-phosphate + ocdca  (cytosol_0)
   Genes: Psychrobacter_sp._S10_bc08__testmultiplegenomes.RAST.CDS.2850 or Psychrobacter_sp._S10_bc08__testmultiplegenomes.RAST.CDS.1778

55. isopentadecanoyl-glycerol-3-phosphate O-acyltransferase, EC 2.3.1.15
   Glycerol-3-phosphate + fa3coa -> CoA + 1-isopentadecanoyl-sn-glycerol 3-phosphate  (cytosol_0)
   Genes: Psychrobacter_sp._S10_bc08__testmultiplegenomes.RAST.CDS.643

56. Lysophospholipase L1 (2-acylglycerophosphotidate, n-C18:0) (periplasm), EC 3.1.1.5
   H2O + 1-octadecanoyl-sn-glycerol 3-phosphate <-> H+ + Glycerol-3-phosphate + ocdca  (cytosol_0)
   Genes: Psychrobacter_sp._S10_bc08__testmultiplegenomes.RAST.CDS.1778 or Psychrobacter_sp._S10_bc08__testmultiplegenomes.RAST.CDS.2850

57. isohexadecanoyl-CDPdiacylglycerol:sn-glycerol-3-phosphate 3-phosphatidyltransferase, EC 2.7.8.5
   Glycerol-3-phosphate + CDP-1,2-diisohexadecanoylglycerol <-> CMP + Diisohexadecanoylphosphatidylglycerophosphate  (cytosol_0)
   Genes: Psychrobacter_sp._S10_bc08__testmultiplegenomes.RAST.CDS.563

58. isohexadecanoyl-Phosphatidylglycerophosphate phosphohydrolase, EC 3.1.3.27
   H2O + Diisohexadecanoylphosphatidylglycerophosphate -> Phosphate + H+ + Diisohexadecanoylphosphatidylglycerol  (cytosol_0)
   Genes: Psychrobacter_sp._S10_bc08__testmultiplegenomes.RAST.CDS.912

59. Lysophospholipase L2 (2-acylglycerophosphotidate, n-C16:1), EC 3.1.1.5
   H2O + 2-hexadec-9-enoyl-sn-glycerol 3-phosphate <-> 2 H+ + Glycerol-3-phosphate + hexadecenoate  (cytosol_0)
   Genes: Psychrobacter_sp._S10_bc08__testmultiplegenomes.RAST.CDS.2850 or Psychrobacter_sp._S10_bc08__testmultiplegenomes.RAST.CDS.1778

60. Phosphatidylglycerol synthase (n-C18:0), EC 2.7.8.5
   Glycerol-3-phosphate + CDP-1,2-dioctadecanoylglycerol <-> CMP + Phosphatidylglycerophosphate dioctadecanoyl  (cytosol_0)
   Genes: Psychrobacter_sp._S10_bc08__testmultiplegenomes.RAST.CDS.563

61. phosphatidylglycerol phosphate phosphatase (n-C18:0), EC 3.1.3.27
   H2O + Phosphatidylglycerophosphate dioctadecanoyl -> Phosphate + H+ + Phosphatidylglycerol dioctadecanoyl  (cytosol_0)
   Genes: Psychrobacter_sp._S10_bc08__testmultiplegenomes.RAST.CDS.912

62. stearoyl-cardiolipin synthase
   2 Phosphatidylglycerol dioctadecanoyl -> Glycerol + Stearoylcardiolipin (B. subtilis)  (cytosol_0)
   Genes: unknown gene

63. glycerol-3-phosphate acyltransferase (C14:0), EC 2.3.1.15
   Glycerol-3-phosphate + Myristoyl-ACP -> ACP + 1-tetradecanoyl-sn-glycerol 3-phosphate  (cytosol_0)
   Genes: Psychrobacter_sp._S10_bc08__testmultiplegenomes.RAST.CDS.643

64. 1-tetradecanoyl-sn-glycerol 3-phosphate O-acyltransferase (n-C14:0), EC 2.3.1.51
   H+ + Myristoyl-ACP + 1-tetradecanoyl-sn-glycerol 3-phosphate -> ACP + 1,2-ditetradecanoyl-sn-glycerol 3-phosphate  (cytosol_0)
   Genes: Psychrobacter_sp._S10_bc08__testmultiplegenomes.RAST.CDS.340

65. CDP-diacylglycerol synthetase (n-C14:0), EC 2.7.7.41
   CTP + 1,2-ditetradecanoyl-sn-glycerol 3-phosphate -> PPi + H+ + CDP-1,2-ditetradecanoylglycerol  (cytosol_0)
   Genes: Psychrobacter_sp._S10_bc08__testmultiplegenomes.RAST.CDS.2835 or Psychrobacter_sp._S10_bc08__testmultiplegenomes.RAST.CDS.47

66. Phosphatidylserine syntase (n-C14:0), EC 2.7.8.8
   L-Serine + CDP-1,2-ditetradecanoylglycerol -> CMP + 2 H+ + phosphatidylserine ditetradecanoyl  (cytosol_0)
   Genes: Psychrobacter_sp._S10_bc08__testmultiplegenomes.RAST.CDS.100

67. Phosphatidylserine decarboxylase (n-C14:0), EC 4.1.1.65
   2 H+ + phosphatidylserine ditetradecanoyl -> CO2 + phosphatidylethanolamine ditetradecanoyl  (cytosol_0)
   Genes: Psychrobacter_sp._S10_bc08__testmultiplegenomes.RAST.CDS.1098

68. Phosphatidylglycerol synthase (n-C14:0), EC 2.7.8.5
   Glycerol-3-phosphate + CDP-1,2-ditetradecanoylglycerol <-> CMP + Phosphatidylglycerophosphate ditetradecanoyl  (cytosol_0)
   Genes: Psychrobacter_sp._S10_bc08__testmultiplegenomes.RAST.CDS.563

69. phosphatidylglycerol phosphate phosphatase (n-C14:0), EC 3.1.3.27
   H2O + Phosphatidylglycerophosphate ditetradecanoyl -> Phosphate + H+ + Phosphatidylglycerol ditetradecanoyl  (cytosol_0)
   Genes: Psychrobacter_sp._S10_bc08__testmultiplegenomes.RAST.CDS.912

70. Lysophospholipase L1 (2-acylglycerophosphotidate, n-C14:0) (periplasm), EC 3.1.1.5
   H2O + 1-tetradecanoyl-sn-glycerol 3-phosphate <-> H+ + Glycerol-3-phosphate + Myristic acid  (cytosol_0)
   Genes: Psychrobacter_sp._S10_bc08__testmultiplegenomes.RAST.CDS.1778 or Psychrobacter_sp._S10_bc08__testmultiplegenomes.RAST.CDS.2850

71. isotetradecanoyl-glycerol-3-phosphate O-acyltransferase, EC 2.3.1.15
   Glycerol-3-phosphate + fa1coa -> CoA + 1-isotetradecanoyl-sn-glycerol 3-phosphate  (cytosol_0)
   Genes: Psychrobacter_sp._S10_bc08__testmultiplegenomes.RAST.CDS.643

72. myristoyl-glycerol-3-phosphate O-acyltransferase, EC 2.3.1.15
   Glycerol-3-phosphate + Myristoyl-CoA -> CoA + 1-tetradecanoyl-sn-glycerol 3-phosphate  (cytosol_0)
   Genes: Psychrobacter_sp._S10_bc08__testmultiplegenomes.RAST.CDS.643

73. glycerol-3-phosphate acyltransferase (C18:1), EC 2.3.1.15
   2 H+ + Glycerol-3-phosphate + Octadecenoyl-ACP -> ACP + 1-octadec-11-enoyl-sn-glycerol 3-phosphate  (cytosol_0)
   Genes: Psychrobacter_sp._S10_bc08__testmultiplegenomes.RAST.CDS.643

74. 1-octadec-7-enoyl-sn-glycerol 3-phosphate O-acyltransferase (n-C18:1), EC 2.3.1.51
   H+ + Octadecenoyl-ACP + 1-octadec-11-enoyl-sn-glycerol 3-phosphate -> ACP + 1,2-dioctadec-11-enoyl-sn-glycerol 3-phosphate  (cytosol_0)
   Genes: Psychrobacter_sp._S10_bc08__testmultiplegenomes.RAST.CDS.340

75. diacylglycerol kinase (n-C18:1), EC 2.7.1.107
   ATP + 1,2-Diacyl-sn-glycerol dioctadec-11-enoyl <-> ADP + 1,2-dioctadec-11-enoyl-sn-glycerol 3-phosphate  (cytosol_0)
   Genes: Psychrobacter_sp._S10_bc08__testmultiplegenomes.RAST.CDS.1557

76. CDP-diacylglycerol synthetase (n-C18:1), EC 2.7.7.41
   CTP + 1,2-dioctadec-11-enoyl-sn-glycerol 3-phosphate -> PPi + H+ + CDP-1,2-dioctadec-11-enoylglycerol  (cytosol_0)
   Genes: Psychrobacter_sp._S10_bc08__testmultiplegenomes.RAST.CDS.2835 or Psychrobacter_sp._S10_bc08__testmultiplegenomes.RAST.CDS.47

77. Phosphatidylserine syntase (n-C18:1), EC 2.7.8.8
   L-Serine + CDP-1,2-dioctadec-11-enoylglycerol -> CMP + 2 H+ + phosphatidylserine dioctadec-11-enoyl  (cytosol_0)
   Genes: Psychrobacter_sp._S10_bc08__testmultiplegenomes.RAST.CDS.100

78. Phosphatidylserine decarboxylase (n-C18:1), EC 4.1.1.65
   2 H+ + phosphatidylserine dioctadec-11-enoyl -> CO2 + phosphatidylethanolamine dioctadec-11-enoyl  (cytosol_0)
   Genes: Psychrobacter_sp._S10_bc08__testmultiplegenomes.RAST.CDS.1098

79. Phosphatidylglycerol synthase (n-C14:1), EC 2.7.8.5
   Glycerol-3-phosphate + CDP-1,2-ditetradec-7-enoylglycerol <-> CMP + Phosphatidylglycerophosphate ditetradec-7-enoyl  (cytosol_0)
   Genes: Psychrobacter_sp._S10_bc08__testmultiplegenomes.RAST.CDS.563

80. phosphatidylglycerol phosphate phosphatase (n-C14:1), EC 3.1.3.27
   H2O + Phosphatidylglycerophosphate ditetradec-7-enoyl -> Phosphate + H+ + Phosphatidylglycerol ditetradec-7-enoyl  (cytosol_0)
   Genes: Psychrobacter_sp._S10_bc08__testmultiplegenomes.RAST.CDS.912

81. Lysophospholipase L2 (2-acylglycerophosphotidate, n-C14:0), EC 3.1.1.5
   H2O + 2-tetradecanoyl-sn-glycerol 3-phosphate <-> 2 H+ + Glycerol-3-phosphate + Myristic acid  (cytosol_0)
   Genes: Psychrobacter_sp._S10_bc08__testmultiplegenomes.RAST.CDS.2850 or Psychrobacter_sp._S10_bc08__testmultiplegenomes.RAST.CDS.1778

82. Glycerophosphodiester phosphodiesterase (Glycerophosphoserine), EC 3.1.4.46
   H2O + Glycerophosphoserine <-> L-Serine + H+ + Glycerol-3-phosphate  (cytosol_0)
   Genes: Psychrobacter_sp._S10_bc08__testmultiplegenomes.RAST.CDS.2747 or Psychrobacter_sp._S10_bc08__testmultiplegenomes.RAST.CDS.2050

83. isohexadecanoyl-CDPdiacylglycerol-serine O-phosphatidyltransferase, EC 2.7.8.8
   L-Serine + CDP-1,2-diisohexadecanoylglycerol -> CMP + 2 H+ + Diisohexadecanoylphosphatidylserine  (cytosol_0)
   Genes: Psychrobacter_sp._S10_bc08__testmultiplegenomes.RAST.CDS.100

84. isohexadecanoyl-phosphatidylserine decarboxylase, EC 4.1.1.65
   2 H+ + Diisohexadecanoylphosphatidylserine -> CO2 + Diisohexadecanoylphosphatidylethanolamine  (cytosol_0)
   Genes: Psychrobacter_sp._S10_bc08__testmultiplegenomes.RAST.CDS.1098

85. isotetradecanoyl-CDPdiacylglycerol-serine O-phosphatidyltransferase, EC 2.7.8.8
   L-Serine + CDP-1,2-diisotetradecanoylglycerol -> CMP + 2 H+ + Diisotetradecanoylphosphatidylserine  (cytosol_0)
   Genes: Psychrobacter_sp._S10_bc08__testmultiplegenomes.RAST.CDS.100

86. isotetradecanoyl-phosphatidylserine decarboxylase, EC 4.1.1.65
   2 H+ + Diisotetradecanoylphosphatidylserine -> CO2 + Diisotetradecanoylphosphatidylethanolamine  (cytosol_0)
   Genes: Psychrobacter_sp._S10_bc08__testmultiplegenomes.RAST.CDS.1098

87. Phosphatidylserine syntase (n-C16:1), EC 2.7.8.8
   L-Serine + CDP-1,2-dihexadec-9-enoylglycerol -> CMP + 2 H+ + phosphatidylserine dihexadec-9-enoyl  (cytosol_0)
   Genes: Psychrobacter_sp._S10_bc08__testmultiplegenomes.RAST.CDS.100

88. Phosphatidylserine decarboxylase (n-C16:1), EC 4.1.1.65
   2 H+ + phosphatidylserine dihexadec-9-enoyl -> CO2 + phosphatidylethanolamine dihexadec-9enoyl  (cytosol_0)
   Genes: Psychrobacter_sp._S10_bc08__testmultiplegenomes.RAST.CDS.1098

89. anteisopentadecanoyl-CDPdiacylglycerol-serine O-phosphatidyltransferase, EC 2.7.8.8
   L-Serine + CDP-1,2-dianteisopentadecanoylglycerol -> CMP + 2 H+ + Dianteisopentadecanoylphosphatidylserine  (cytosol_0)
   Genes: Psychrobacter_sp._S10_bc08__testmultiplegenomes.RAST.CDS.100

90. anteisopentadecanoyl-phosphatidylserine decarboxylase, EC 4.1.1.65
   2 H+ + Dianteisopentadecanoylphosphatidylserine -> CO2 + Dianteisopentadecanoylphosphatidylethanolamine  (cytosol_0)
   Genes: Psychrobacter_sp._S10_bc08__testmultiplegenomes.RAST.CDS.1098

91. anteisoheptadecanoyl-CDPdiacylglycerol-serine O-phosphatidyltransferase, EC 2.7.8.8
   L-Serine + CDP-1,2-dianteisoheptadecanoylglycerol -> CMP + 2 H+ + Dianteisoheptadecanoylphosphatidylserine  (cytosol_0)
   Genes: Psychrobacter_sp._S10_bc08__testmultiplegenomes.RAST.CDS.100

92. anteisoheptadecanoyl-phosphatidylserine decarboxylase, EC 4.1.1.65
   2 H+ + Dianteisoheptadecanoylphosphatidylserine -> CO2 + Dianteisoheptadecanoylphosphatidylethanolamine  (cytosol_0)
   Genes: Psychrobacter_sp._S10_bc08__testmultiplegenomes.RAST.CDS.1098

93. Phosphatidylserine syntase (n-C18:0), EC 2.7.8.8
   L-Serine + CDP-1,2-dioctadecanoylglycerol -> CMP + 2 H+ + phosphatidylserine dioctadecanoyl  (cytosol_0)
   Genes: Psychrobacter_sp._S10_bc08__testmultiplegenomes.RAST.CDS.100

94. Phosphatidylserine decarboxylase (n-C18:0), EC 4.1.1.65
   2 H+ + phosphatidylserine dioctadecanoyl -> CO2 + phosphatidylethanolamine dioctadecanoyl  (cytosol_0)
   Genes: Psychrobacter_sp._S10_bc08__testmultiplegenomes.RAST.CDS.1098

95. Phosphatidylserine syntase (n-C12:0), EC 2.7.8.8
   L-Serine + CDP-1,2-didodecanoylglycerol -> CMP + 2 H+ + phosphatidylserine didodecanoyl  (cytosol_0)
   Genes: Psychrobacter_sp._S10_bc08__testmultiplegenomes.RAST.CDS.100

96. Phosphatidylserine decarboxylase (n-C12:0), EC 4.1.1.65
   2 H+ + phosphatidylserine didodecanoyl -> CO2 + phosphatidylethanolamine didodecanoyl  (cytosol_0)
   Genes: Psychrobacter_sp._S10_bc08__testmultiplegenomes.RAST.CDS.1098

97. isopentadecanoyl-CDPdiacylglycerol-serine O-phosphatidyltransferase, EC 2.7.8.8
   L-Serine + CDP-1,2-diisopentadecanoylglycerol -> CMP + 2 H+ + Diisopentadecanoylphosphatidylserine  (cytosol_0)
   Genes: Psychrobacter_sp._S10_bc08__testmultiplegenomes.RAST.CDS.100

98. isopentadecanoyl-phosphatidylserine decarboxylase, EC 4.1.1.65
   2 H+ + Diisopentadecanoylphosphatidylserine -> CO2 + Diisopentadecanoylphosphatidylethanolamine  (cytosol_0)
   Genes: Psychrobacter_sp._S10_bc08__testmultiplegenomes.RAST.CDS.1098

99. isoheptadecanoyl-CDPdiacylglycerol-serine O-phosphatidyltransferase, EC 2.7.8.8
   L-Serine + CDP-1,2-diisoheptadecanoylglycerol -> CMP + 2 H+ + Diisoheptadecanoylphosphatidylserine  (cytosol_0)
   Genes: Psychrobacter_sp._S10_bc08__testmultiplegenomes.RAST.CDS.100

100. isoheptadecanoyl-phosphatidylserine decarboxylase, EC 4.1.1.65
   2 H+ + Diisoheptadecanoylphosphatidylserine -> CO2 + Diisoheptadecanoylphosphatidylethanolamine  (cytosol_0)
   Genes: Psychrobacter_sp._S10_bc08__testmultiplegenomes.RAST.CDS.1098

101. Phosphatidylserine syntase (n-C14:1), EC 2.7.8.8
   L-Serine + CDP-1,2-ditetradec-7-enoylglycerol -> CMP + 2 H+ + phosphatidylserine ditetradec-7-enoyl  (cytosol_0)
   Genes: Psychrobacter_sp._S10_bc08__testmultiplegenomes.RAST.CDS.100

102. Phosphatidylserine decarboxylase (n-C14:1), EC 4.1.1.65
   2 H+ + phosphatidylserine ditetradec-7-enoyl -> CO2 + phosphatidylethanolamine ditetradec-7-enoyl  (cytosol_0)
   Genes: Psychrobacter_sp._S10_bc08__testmultiplegenomes.RAST.CDS.1098

103. Phosphatidylserine syntase (n-C16:0), EC 2.7.8.8
   L-Serine + CDP-1,2-dihexadecanoylglycerol -> CMP + 2 H+ + phosphatidylserine dihexadecanoyl  (cytosol_0)
   Genes: Psychrobacter_sp._S10_bc08__testmultiplegenomes.RAST.CDS.100

104. Phosphatidylserine decarboxylase (n-C16:0), EC 4.1.1.65
   2 H+ + phosphatidylserine dihexadecanoyl -> CO2 + phosphatidylethanolamine dihexadecanoyl  (cytosol_0)
   Genes: Psychrobacter_sp._S10_bc08__testmultiplegenomes.RAST.CDS.1098

105. anteisoheptadecanoyl-glycerol-3-phosphate O-acyltransferase, EC 2.3.1.15
   Glycerol-3-phosphate + fa12coa -> CoA + 1-anteisoheptadecanoyl-sn-glycerol 3-phosphate  (cytosol_0)
   Genes: Psychrobacter_sp._S10_bc08__testmultiplegenomes.RAST.CDS.643